AGORA2 Streptococcus pneumoniae GA08825: Butanoate metabolism
Organism: Streptococcus pneumoniae GA08825
4 reactions and 6 genes.

1. acetolactate decarboxylase (ACLDC), EC 4.1.1.5
   (S)-2-Acetolactate + H+ -> (R)-Acetoin + CO2  (cytosol)
   Genes: CN82_RS09295

2. acetoin dehydrogenase complex (ACTNDH), EC 2.3.1.190
   (R)-Acetoin + CoA + NAD+ <-> Acetaldehyde + Acetyl-CoA + H+ + NADH  (cytosol)
   Genes: CN82_RS08490 and CN82_RS08480 and CN82_RS08485 and CN82_RS08495

3. R R butanediol dehydrogenase (BTDD_RR), EC 1.1.1.4
   R R 2 3 Butanediol + NAD+ <-> (R)-Acetoin + H+ + NADH  (cytosol)
   Genes: CN82_RS05235

4. (S,S)-Butane-2,3-diol:NAD+ oxidoreductase (SBTDOX), EC 1.1.1.76
   (S,S)-2,3-Butanediol + NAD+ <-> (S)-Acetoin + H+ + NADH  (cytosol)
   Genes: CN82_RS05235

Genes: CN82_RS09295, CN82_RS08490, CN82_RS08480, CN82_RS08485, CN82_RS08495, CN82_RS05235